Pentose phosphate pathway in an organism or community that the file does not name
Subsystem of W298_S161.asm1 (Gibbons-Lab/2023_cdiff_venturelli), a genome-scale metabolic model of an organism or community that the file does not name. It holds 14 reactions and 22 genes.
The model file names no subsystems; reactions are grouped by the subsystem or pathway that their identifiers have in BiGG, VMH, KEGG or MetaCyc, so a group may be only a fragment of its pathway.

- D-Glucose 6-phosphate + NADP+ ⇌ 6-phospho-D-glucono-1,5-lactone + H+ + NADPH in the cytosol. Glucose 6-phosphate dehydrogenase (EC 1.1.1.363, 1.1.1.49), no gene assigned.
- 6-phospho-D-glucono-1,5-lactone + H2O → 6-Phospho-D-gluconate + H+ in the cytosol. 6-phosphogluconolactonase (EC 3.1.1.31), encoded by W298_S161_k141_117_45.
- 6-Phospho-D-gluconate → 2-Dehydro-3-deoxy-D-gluconate 6-phosphate + H2O in the cytosol. 6-phosphogluconate dehydratase (EC 4.2.1.12), encoded by W298_S161_k141_57_73.
- 2-Dehydro-3-deoxy-D-gluconate 6-phosphate → Glyceraldehyde 3-phosphate + Pyruvate in the cytosol. 2-dehydro-3-deoxy-phosphogluconate aldolase (EC 4.1.2.14, 4.1.2.55), encoded by W298_S161_k141_82_37.
- Glyceraldehyde 3-phosphate + Sedoheptulose 7-phosphate ⇌ D-Erythrose 4-phosphate + D-Fructose 6-phosphate in the cytosol. Transaldolase (EC 2.2.1.2), encoded by W298_S161_k141_119_219 or W298_S161_k141_128_28 or W298_S161_k141_80_2.
- Sedoheptulose 1,7-bisphosphate ⇌ Dihydroxyacetone phosphate + D-Erythrose 4-phosphate in the cytosol. Sedoheptulose 1,7-bisphosphate D-glyceraldehyde-3-phosphate-lyase (EC 4.1.2.13), encoded by W298_S161_k141_53_56 or W298_S161_k141_80_34.
- D-Erythrose 4-phosphate + D-Xylulose 5-phosphate ⇌ D-Fructose 6-phosphate + Glyceraldehyde 3-phosphate in the cytosol. Transketolase (EC 2.2.1.1), encoded by W298_S161_k141_119_211 or W298_S161_k141_119_212 or W298_S161_k141_84_44 or W298_S161_k141_84_45.
- Alpha-D-Ribose 5-phosphate + D-Xylulose 5-phosphate ⇌ Glyceraldehyde 3-phosphate + Sedoheptulose 7-phosphate in the cytosol. Transketolase (EC 2.2.1.1), encoded by W298_S161_k141_119_212 or W298_S161_k141_84_44 or W298_S161_k141_84_45.
- ATP + Sedoheptulose 7-phosphate → ADP + H+ + Sedoheptulose 1,7-bisphosphate in the cytosol. Phosphofructokinase (s7p) (EC 2.7.1.11), encoded by W298_S161_k141_45_219 or W298_S161_k141_80_6.
- H2O + Sedoheptulose 1,7-bisphosphate → Phosphate + Sedoheptulose 7-phosphate in the cytosol. Sedoheptulose-bisphosphatase (EC 3.1.3.11, 3.1.3.37), encoded by W298_S161_k141_9_129.
- 6-Phospho-D-gluconate + NADP+ → CO2 + NADPH + D-Ribulose 5-phosphate in the cytosol. Phosphogluconate dehydrogenase (EC 1.1.1.351, 1.1.1.44), encoded by W298_S161_k141_29_228.
- D-Ribulose 5-phosphate ⇌ D-Xylulose 5-phosphate in the cytosol. Ribulose 5-phosphate 3-epimerase (EC 5.1.3.1), encoded by W298_S161_k141_119_209 or W298_S161_k141_80_5 or W298_S161_k141_8_144.
- Alpha-D-Ribose 5-phosphate ⇌ D-Ribulose 5-phosphate in the cytosol. Ribose-5-phosphate isomerase (EC 5.3.1.6), encoded by W298_S161_k141_119_210 and W298_S161_k141_84_65.
- 2-deoxy-alpha-D-ribose 1-phosphate → 2-Deoxy-D-ribose 5-phosphate + 2 H+ in the cytosol. PPM2_2, encoded by W298_S161_k141_9_97.